895_or_mb1_mdr_rdr_dp_mb2_lib_bz_fix (JorgeAEP/JorgeEspejel_MasterThesis): Fatty acid synthesis
Organism: an organism or community that the file does not name
3 reactions and 2 genes.
The model file names no subsystems; reactions are grouped by the subsystem or pathway that their identifiers have in BiGG, VMH, KEGG or MetaCyc, so a group may be only a fragment of its pathway.

reaction | equation | compartment | EC | gene rule | PMID
KAS13: B-ketoacyl synthetase (octadecanoate) | Acetyl-CoA + 23 H+ + 8 Malonyl CoA + 16 NADPH → 8 CO2 + 9 CoA + 7 H2O + 16 NADP+ + Octadecanoate (n-C18:0) | cytosol | 2.3.1.41 | OKGECE_01289 or (OKGECE_01289 and OKGECE_03705) | -
KAS17: B-ketoacyl synthetase (n-C18:1) | Acetyl-CoA + 22 H+ + 8 Malonyl CoA + 15 NADPH → 8 CO2 + 9 CoA + 7 H2O + 15 NADP+ + Octadecenoate (n-C18:1) | cytosol | - | OKGECE_01289 or (OKGECE_01289 and OKGECE_03705) | -
KAS7: B-ketoacyl synthetase (n-C16:1) | Acetyl-CoA + 19 H+ + 7 Malonyl CoA + 13 NADPH → 7 CO2 + 8 CoA + 6 H2O + Hexadecenoate (n-C16:1) + 13 NADP+ | cytosol | - | OKGECE_01289 or (OKGECE_01289 and OKGECE_03705) | -

Genes: OKGECE_01289, OKGECE_03705